One subsystem of EMBL GEMs Brevundimonas subvibrioides ATCC 15264, a genome-scale metabolic model of Brevundimonas subvibrioides ATCC 15264: 3 reactions and 2 genes.
The model file names no subsystems; reactions are grouped by the subsystem or pathway that their identifiers have in BiGG, VMH, KEGG or MetaCyc, so a group may be only a fragment of its pathway.

reaction | equation | compartment | EC | gene rule | PMID
Decaprenyl synthase | Farnesyl diphosphate + 7 Isopentenyl diphosphate => 7 Diphosphate + All trans Decaprenyl diphosphate | cytosol | 2.5.1.91 | WP_013269905.1 | -
Undecaprenyl-diphosphate synthase | Isopentenyl diphosphate + All trans Decaprenyl diphosphate => Diphosphate + Undecaprenyl diphosphate | cytosol | - | WP_013269905.1 | -
2C-methyl-D-erythritol 2,4 cyclodiphosphate dehydratase | 2-C-methyl-D-erythritol 2,4-cyclodiphosphate + H+ => 1-hydroxy-2-methyl-2-(E)-butenyl 4-diphosphate + H2O | cytosol | - | WP_050762444.1 | -

Subsystem: Polyprenyl Metabolism